One subsystem of AGORA 1.03 Brevibacillus brevis NBRC 100599, a genome-scale metabolic model of Brevibacillus brevis NBRC 100599: 23 reactions and 18 genes.

reaction | equation | compartment | EC | gene rule | PMID
gluconate 2-dehydrogenase (acceptor) | FAD + D-gluconate → 2-Dehydro-D-gluconate + FADH2 | cytosol | - | g.1051.peg.4397 | -
Deoxyribokinase | ATP + 2-deoxy-D-ribose → 2-deoxy-D-ribose 5-phosphate(2-) + ADP + H+ | cytosol | 2.7.1.15 | g.1051.peg.3263 | -
2-Deoxy-D-ribose-5-phosphate acetaldehyde-lyase | 2-deoxy-D-ribose 5-phosphate(2-) ⇌ acetaldehyde + Glyceraldehyde 3-phosphate | cytosol | - | g.1051.peg.1325 | -
Transaldolase | Glyceraldehyde 3-phosphate + Sedoheptulose 7-phosphate ⇌ D-Erythrose 4-phosphate + D-Fructose 6-phosphate | cytosol | 2.2.1.2 | 358681.3.peg.5423 | -
Sedoheptulose 1,7-bisphosphate D-glyceraldehyde-3-phosphate-lyase | Sedoheptulose 1,7-bisphosphate ⇌ Dihydroxyacetone phosphate + D-Erythrose 4-phosphate | cytosol | 4.1.2, 4.1.2.13 | g.1051.peg.4657 | -
Transketolase | D-Erythrose 4-phosphate + D-xylulose 5-phosphate(2-) ⇌ D-Fructose 6-phosphate + Glyceraldehyde 3-phosphate | cytosol | 2.2.1.1 | 358681.3.peg.4262 | -
Transketolase | alpha-D-Ribose 5-phosphate + D-xylulose 5-phosphate(2-) ⇌ Glyceraldehyde 3-phosphate + Sedoheptulose 7-phosphate | cytosol | 2.2.1.1 | 358681.3.peg.4262 | -
ATPSedoheptulose 7-phosphate 1-phosphotransferase | ATP + Sedoheptulose 7-phosphate → ADP + H+ + Sedoheptulose 1,7-bisphosphate | cytosol | 2.7.1, 2.7.1.11 | g.1051.peg.945 or g.1051.peg.1047 | -
2-Deoxy-D-Ribose 1-Phosphate 1, 5-Phosphomutase Ec:5.4.2.7 | 2-Deoxy-D-ribose 1-phosphate ⇌ 2-deoxy-D-ribose 5-phosphate(2-) | cytosol | - | g.1051.peg.1299 or g.1051.peg.4809 | -
beta-D-Glucose-6-phosphateNADP+ 1-oxoreductase | beta-D-glucose 6-phosphate + NADP+ ⇌ 6-phospho-D-glucono-1,5-lactone + H+ + NADPH | cytosol | 1.1.1.363, 1.1.1.49 | 358681.3.peg.3731 | -
Glucose 6-Phosphate Dehydrogenase | D-Glucose 6-phosphate + NADP+ ⇌ 6-phospho-D-glucono-1,5-lactone + H+ + NADPH | cytosol | 1.1.1.363, 1.1.1.49 | 358681.3.peg.3731 | -
Glucose dehydrogenase (ubiquinone-8 as acceptor) | D-glucose [extracellular space] + H2O [extracellular space] + Ubiquinone-8 [cytosol] → D-gluconate [extracellular space] + H+ [extracellular space] + Ubiquinol-8 [cytosol] | several | - | - | -
gluconokinase | ATP + D-gluconate → 6-Phospho-D-gluconate + ADP + H+ | cytosol | 2.7.1.12 | g.1051.peg.1331 or g.1051.peg.1331 | -
6-phosphogluconate dehydratase | 6-Phospho-D-gluconate → 2-Dehydro-3-deoxy-D-gluconate 6-phosphate + H2O | cytosol | 4.2.1.12 | - | -
2-dehydro-3-deoxy-phosphogluconate aldolase | 2-Dehydro-3-deoxy-D-gluconate 6-phosphate → Glyceraldehyde 3-phosphate + pyruvate | cytosol | 4.1.2.14, 4.1.2.55 | - | -
Phosphogluconate Dehydrogenase | 6-Phospho-D-gluconate + NADP+ → CO2 + NADPH + D-ribulose 5-phosphate(2-) | cytosol | 1.1.1.351, 1.1.1.44 | 358681.3.peg.2721 | -
Ribulose 5-Phosphate 3-Epimerase | D-ribulose 5-phosphate(2-) ⇌ D-xylulose 5-phosphate(2-) | cytosol | 5.1.3.1 | g.1051.peg.2356 | -
Ribose-5-Phosphate Isomerase | alpha-D-Ribose 5-phosphate ⇌ D-ribulose 5-phosphate(2-) | cytosol | 5.3.1.6 | 358681.3.peg.5406 | -
phosphogluconate dehydrogenase, NAD-dependent | 6-Phospho-D-gluconate + NAD+ → CO2 + NADH + D-ribulose 5-phosphate(2-) | cytosol | - | g.1051.peg.1827 | -
Phosphopentomutase | alpha-D-Ribose 1-phosphate ⇌ alpha-D-Ribose 5-phosphate | cytosol | 5.4.2, 5.4.2.2, 5.4.2.7 | g.1051.peg.1299 or g.1051.peg.4809 | -
Phosphoribosylpyrophosphate Synthetase | ATP + alpha-D-Ribose 5-phosphate ⇌ AMP + H+ + 5-Phospho-alpha-D-ribose 1-diphosphate | cytosol | 2.7.6.1 | g.1051.peg.441 | -
Ribokinase | ATP + D-ribose → ADP + H+ + alpha-D-Ribose 5-phosphate | cytosol | 2.7.1.15 | g.1051.peg.3263 | -
D-Ribulokinase | ATP + D-ribulose → ADP + H+ + D-ribulose 5-phosphate(2-) | cytosol | - | g.1051.peg.3850 | -

Subsystem: Pentose phosphate pathway